862517.3 (emmamglass/ProbioticsAndWomensHealth), a genome-scale metabolic model of Peptoniphilus duerdenii ATCC BAA-1640: subsystems with one or two reactions
The model file names no subsystems; reactions are grouped by the subsystem or pathway that their identifiers have in BiGG, VMH, KEGG or MetaCyc, so a group may be only a fragment of its pathway.
The model names genes by KEGG entries, such as lacy:A4V08_07730. These are probably homologs, not this organism's own genes.

Xylene degradation
1. 4-hydroxy-2-oxopentanoate aldolase(p-xylene) (rxn03610_c), EC 4.1.3.-, 4.1.3.39, 4.1.3.43
   Propanal + Pyruvate ⇌ 4-Hydroxy-2-oxohexanoate  (cytosol)
   Genes: lacy:A4V08_07730

Steroid degradation
1. 3-Hydroxy-9,10-Secoandrosta-1,3,5(10)-Triene-9,17-Dione,Fmnh2:Oxygen Oxidoreductase (rxn16660_c), EC 1.14.14.12
   3-HSA + O2 + FMNH2 → FMN + 3,4-Dihydroxy-9,10-secoandrosta-1,3,5(10)-triene-9,17-dione + H2O  (cytosol)
   Genes: plg:NCTC10937_03417

Sulfur metabolism
1. 3'-Phospho-5'-Adenylyl Sulfate 3'-Phosphohydrolase (rxn33222_c), EC 3.1.3.7
   3-phosphoadenylylsulfate + H2O → Phosphate + APS  (cytosol)
   Genes: apoc:APORC_0278 or phar:NCTC13077_00851
2. thiosulfate:cyanide sulfurtranserase (rxn01416_c), EC 2.8.1.1
   HCN + H2S2O3 ⇌ Thiocyanate + H+ + Sulfite  (cytosol)
   Genes: ipo:Ilyop_2771 or dej:AWY79_05125

Caprolactam degradation
1. epsilon-Caprolactone lactonohydrolase (rxn02663_c), EC 3.1.1.-, 3.1.1.17
   2-Oxepanone + H2O → 6-Hydroxyhexanoate + H+  (cytosol)
   Genes: lmoi:VV02_16325 or fma:FMG_1381
2. N-cyclohexylformamide hydro-lyase (rxn04023_c), EC 4.2.1.103
   N-Cyclohexylformamide + H+ ⇌ Cyclohexyl isocyanide + H2O  (cytosol)
   Genes: ski:D7D50_04900

molybdenum cofactor biosynthesis
1. ATP:molybdopterin adenylyltransferase (rxn16574_c), EC 2.7.7.75
   Molybdopterin + ATP ⇌ 5'-O-{[({[(5aR,8R,9aR)-2-amino-4-oxo-6-sulfanyl-7-sulfido-3,5,5a,8,9a,10-hexahydro-4H-pyrano[3,2-g]pteridin-8-yl]methoxy}phosphinato)oxy]phosphinato}adenosine + PPi  (cytosol)
   Genes: cbl:CLK_1400
2. Adenylyl-Molybdopterin:Molybdate Molybdate Transferase (Amp-Forming) (rxn16583_c), EC 2.10.1.1
   Molybdate + 5'-O-{[({[(5aR,8R,9aR)-2-amino-4-oxo-6-sulfanyl-7-sulfido-3,5,5a,8,9a,10-hexahydro-4H-pyrano[3,2-g]pteridin-8-yl]methoxy}phosphinato)oxy]phosphinato}adenosine + H+ ⇌ Mo-molybdopterin + H2O + AMP  (cytosol)
   Genes: aai:AARI_04680 or iva:Isova_2221

Biosynthesis of ansamycins
1. 1-deoxy-1-imino-D-erythrose 4-phosphate synthase (rxn38499_c), EC 2.2.1.1
   ribose-5-phosphate + Aminofructose 6-phosphate ⇌ Iminoerythrose 4-phosphate + Sedoheptulose7-phosphate  (cytosol)
   Genes: ped:ING2D1G_0333

Carbon fixation in photosynthetic organisms
1. Transketolase, Putative (rxn31366_c), EC 2.2.1.1
   D-fructose-6-phosphate + Glyceraldehyde3-phosphate ⇌ D-Erythrose4-phosphate + D-Xylulose5-phosphate  (cytosol)
   Genes: ped:ING2D1G_0333
2. Sedoheptulose 1,7-Bisphosphate D-Glyceraldehyde-3-Phosphate-Lyase (rxn31868_c), EC 4.1.2.-, 4.1.2.13
   Glycerone-phosphate + D-Erythrose4-phosphate ⇌ Sedoheptulose 1,7-bisphosphate  (cytosol)
   Genes: phar:NCTC13077_01373

C5-Branched dibasic acid metabolism
1. cis-Aconitate carboxy-lyase (rxn01605_c), EC 4.1.1.6
   cis-Aconitate + H+ → Itaconate + CO2  (cytosol)
   Genes: dea:FPZ08_05470

glycerol degradation V
1. Phosphoenolpyruvate:glycerone phosphotransferase (rxn00745_c), EC 2.7.1.121
   Glycerone + Phosphoenolpyruvate → Glycerone-phosphate + Pyruvate  (cytosol)
   Genes: amyc:CU254_31160

Drug metabolism - cytochrome P450
1. 4-Glutathionyl Cyclophosphamide Hydrolase (rxn11808_c), EC 2.5.1.18
   Aldophosphamide + GSH ⇌ 4-Glutathionyl cyclophosphamide + H2O  (cytosol)
   Genes: fcl:A4G17_00545 or ebh:BSEPE_0592 or niy:FQ775_17165

Aminoacyl-tRNA biosynthesis
1. Glu-Trna(Gln):L-Glutamine Amido-Ligase(Adp-Forming) (rxn10534_c), EC 6.3.5.7
   Glu-tRNA(Gln) + H2O + ATP + L-Glutamine ⇌ Gln-tRNA(Gln) + ADP + Phosphate + L-Glutamate + H+  (cytosol)
   Genes: ped:ING2D1G_1173 or ped:ING2D1G_1175 or ped:ING2D1G_1174
2. Asp-tRNA(Asn):L-glutamine amido-ligase (ADP-forming) (rxn11595_c), EC 6.3.5.6
   Asn-tRNA(Asn) + ADP + Phosphate + L-Glutamate + 2 H+ ⇌ Asp-tRNA(Asn) + H2O + ATP + L-Glutamine  (cytosol)
   Genes: ped:ING2D1G_1173 or ped:ING2D1G_1175 or ped:ING2D1G_1174

Citrate cycle (TCA cycle)
1. Fumarate Hydratase (rxn33856_c), EC 4.2.1.2
   L-Malate ⇌ H2O + Fumarate  (cytosol)
   Genes: capr:EQM14_06535 or anx:ACH33_00590 or ccv:CCV52592_0433 or fpla:A4U99_00650

pyruvate fermentation to acetate and lactate I
1. Pyruvate Dehydrogenase (rxn30418_c), EC 1.2.1.-, 1.2.1.M10, 1.2.4.1
   NAD + CoA + Pyruvate ⇌ NADH + CO2 + Acetyl-CoA  (cytosol)
   Genes: aman:B6F84_06385

superpathway of cytosolic glycolysis (plants), pyruvate dehydrogenase and TCA cycle
1. 2-Oxoglutarate dehydrogenase complex (rxn17745_c), EC 1.2.1.M9, 1.2.4.2, 1.8.1.4
   NAD + CoA + 2-Oxoglutarate ⇌ NADH + CO2 + Succinyl-CoA  (cytosol)
   Genes: aman:B6F84_06385

Lipopolysaccharide biosynthesis
1. Udp-2,3-Bis(3-Hydroxytetradecanoyl)Glucosamine:2,3-Bis-(3-Hydroxytetradecanoyl)-Alpha-D-Glucosaminyl-1-Phosphate 2,3-Bis(3-Hydroxytetradecanoyl)-Glucosaminyltransferase (rxn03159_c), EC 2.4.1.182
   UDP-2,3-bis(3-hydroxytetradecanoyl)glucosamine + Lipid X ⇌ Lipid A disaccharide + UDP  (cytosol)
   Genes: bacc:BRDCF_p905
2. Endotoxin Synthesis (myristoyl transferase) (rxn06848_c), EC 2.3.1.-
   kdo2-lipid a + ACP ⇌ Lauroyl-KDO2-lipid IV(A) + Myristoyl-ACP  (cytosol)
   Genes: btrh:F543_17070

Cyanoamino acid metabolism
1. alpha-Aminopropiononitrile aminohydrolase (rxn15410_c), EC 3.5.5.1
   alpha-Aminopropiononitrile + 2 H2O + H+ ⇌ NH3 + D-Alanine  (cytosol)
   Genes: ful:C4N20_08085
2. gamma-Amino-gamma-cyanobutanoate aminohydrolase (rxn15274_c), EC 3.5.5.1
   4-Amino-4-cyanobutanoic acid + 2 H2O ⇌ D-Glutamate + NH3  (cytosol)
   Genes: ful:C4N20_08085

Styrene degradation
1. NIT2 (NITRILASE 2) (rxn31354_c), EC 3.5.5.1
   PACT + NH3 → Benzyl cyanide + 2 H2O + H+  (cytosol)
   Genes: ful:C4N20_08085
2. Acrylamidase (rxn38278_c), EC 3.5.1.4
   Acrylamide + H2O → Acrylate + NH3  (cytosol)
   Genes: lagg:B0E33_10030 or paef:R50345_07360 or pjd:Pjdr2_0528 or vei:Veis_0353

acetyl-CoA fermentation to butanoate II
1. (S)-3-Hydroxybutanoyl-CoA:NADP+ oxidoreductase (rxn03861_c), EC 1.1.1.157, 1.1.1.36
   3-Hydroxybutanoyl-CoA + NADP ⇌ Acetoacetyl-CoA + NADPH + H+  (cytosol)
   Genes: abao:BEQ56_07065 or phar:NCTC13077_00447

Benzoate degradation
1. (S)-3-Hydroxybutanoyl-CoA:NADP+ oxidoreductase (rxn34632_c), EC 1.1.1.157
   NADPH + H+ + Acetoacetyl-CoA ⇌ (S)-3-Hydroxybutyryl-CoA + NADP  (cytosol)
   Genes: abao:BEQ56_07065 or phar:NCTC13077_00447
2. 4-Carboxymethylbut-3-en-4-olide enol-lactonohydrolase (rxn02144_c), EC 3.1.1.24
   3-oxoadipate-enol-lactone + H2O ⇌ 3-Oxoadipate + H+  (cytosol)
   Genes: amt:Amet_1907

Taurine and hypotaurine metabolism
1. Acetate Kinase (Ec:2.7.2.1) (rxn34299_c), EC 2.7.2.15
   ATP + Acetate ⇌ Acetylphosphate + ADP  (cytosol)
   Genes: acom:CEW83_03290 or achr:C2U31_11105 or phar:NCTC13077_01001
2. Acetyl-Coa:Phosphate Acetyltransferase (rxn34298_c), EC 2.3.1.8
   Phosphate + Acetyl-CoA ⇌ CoA + Acetylphosphate  (cytosol)
   Genes: lzy:LZ3411_0723

Sphingolipid metabolism
1. Sulfatide sulfohydrolase (rxn06798_c), EC 3.1.6.1, 3.1.6.8
   Sulfatide + H2O ⇌ Cerebroside + Sulfate + H+  (cytosol)
   Genes: vir:X953_15095
2. Acylneuraminyl hydrolase (rxn15443_c), EC 3.2.1.18
   5-acetamido-3,5-dideoxy-D-glycero-beta-D-galacto-non-2-ulopyranosonate + Cerebroside ⇌ GM4 + H2O  (cytosol)
   Genes: tpyo:X956_00875

Steroid hormone biosynthesis
1. Estrone 3-sulfate sulfohydrolase (rxn02798_c), EC 3.1.6.1, 3.1.6.2
   Estrone 3-sulfate + H2O → Estrone + Sulfate + H+  (cytosol)
   Genes: vir:X953_15095

S-methyl-5'-thioadenosine degradation III
1. S-Methyl-5'-Thioadenosine Amidohydrolase (rxn16503_c), EC 3.5.4.31
   5-Methylthioadenosine + H2O + H+ ⇌ 5'-Deoxy-5'-methylthioinosine + NH3  (cytosol)
   Genes: phar:NCTC13077_01282

Biosynthesis of unsaturated fatty acids
1. rxn07573 (rxn07573_c), EC 1.1.1.-
   3-Oxostearoyl-CoA + NADPH + H+ ⇌ 3-Hydroxystearoyl-CoA + NADP  (cytosol)
   Genes: spoa:EQM13_17665 or dwd:DSCW_59070 or phar:NCTC13077_01551

Phenylpropanoid biosynthesis
1. S-Adenosyl-L-Methionine:Caffeoyl-Coa 3-O-Methyltransferase (rxn33703_c), EC 2.1.1.104
   5-Hydroxyferuloyl-CoA + S-Adenosyl-L-methionine ⇌ Sinapoyl-CoA + S-Adenosyl-homocysteine + H+  (cytosol)
   Genes: fnu:FN0314

Butirosin and neomycin biosynthesis
1. FMNH2:NAD+ oxidoreductase (rxn03974_c), EC 1.5.1.-, 1.5.1.29, 1.5.1.39
   NAD + FMNH2 ⇌ NADH + FMN + H+  (cytosol)
   Genes: sns:VC03_01295 or tah:SU86_005205
2. FMN reductase (rxn13939_c), EC 1.5.1.-, 1.5.1.29, 1.5.1.38
   NADPH + FMN + H+ ⇌ NADP + FMNH2  (cytosol)
   Genes: sns:VC03_01295 or vte:BHY08_05990 or tah:SU86_005205 or aaxa:NCTC10138_00817

Biosynthesis of siderophore group nonribosomal peptides
1. Isochorismate Pyruvate-Lyase (Salicylate-Forming) (rxn04454_c), EC 4.2.99.21
   Isochorismate → SALC + Pyruvate  (cytosol)
   Genes: cld:CLSPO_c20050 or csb:CLSA_c16880

citrate lyase activation
1. Atp:3'-Dephospho-Coa 5-Triphosphoribosyltransferase (rxn09320_c), EC 2.4.2.52, 2.7.8.25
   ATP + Dephospho-CoA ⇌ 2'-(5''-triphosphoribosyl)-3'-dephospho-CoA + Adenine  (cytosol)
   Genes: auh:AWM75_07060 or tpk:JO40_11665 or lng:BSQ50_03235

Lysine degradation
1. Lysine Decarboxylase (rxn20057_c), EC 4.1.1.18
   L-Lysine + H+ → Cadaverine + CO2  (cytosol)
   Genes: ped:ING2D1G_1034
2. L-2-Aminoadipate-6-Semialdehyde:Nad+ 6-Oxidoreductase (rxn39376_c)
   H2O + NAD + Allysine ⇌ NADH + 2 H+ + L-2-Aminoadipate  (cytosol)

Histidine metabolism
1. 5-Formiminotetrahydrofolate:L-glutamate N-formiminotransferase (rxn01641_c), EC 2.1.2.5
   5-Formiminotetrahydrofolate + L-Glutamate ⇌ N-Formimino-L-glutamate + Tetrahydrofolate  (cytosol)
   Genes: acf:AciM339_1462
2. Imidazole acetaldehyde:NAD+ oxidoreductase (rxn32516_c), EC 1.2.1.3
   Imidazole acetaldehyde + H2O + NAD ⇌ 4-Imidazoleacetate + NADH + 2 H+  (cytosol)
   Genes: phar:NCTC13077_00186

enterobacterial common antigen biosynthesis
1. Udp-N-Acetyl-D-Glucosamine:Undecaprenyl-Phosphate N-Acetyl-D-Glucosamine Phosphotransferase (rxn08040_c), EC 2.7.8.33
   UDP-N-acetylglucosamine + Undecaprenylphosphate ⇌ Undecaprenyl diphospho N-acetyl-glucosamine + UMP  (cytosol)
   Genes: ped:ING2D1G_1412

Primary bile acid biosynthesis
1. 3alpha,7alpha-dihydroxy-5beta-cholestanoyl-CoA 25-epimerase (rxn14274_c), EC 5.1.99.4
   (25R)-3alpha,7alpha-Dihydroxy-5beta-cholestanoyl-CoA ⇌ (25S)-3alpha,7alpha-Dihydroxy-5beta-cholestanoyl-CoA  (cytosol)
   Genes: elm:ELI_1332
2. 3alpha,7alpha,12alpha-trihydroxy-5beta-cholestan-26-oyl-CoA25-epimerase (rxn14311_c), EC 5.1.99.4
   (25R)-3alpha,7alpha,12alpha-Trihydroxy-5beta-cholestan-26-oyl-CoA ⇌ (25S)-3alpha,7alpha,12alpha-Trihydroxy-5beta-cholestan-26-oyl-CoA  (cytosol)
   Genes: elm:ELI_1332

Pentose and glucuronate interconversions
1. 2,5-dioxopentanoate:NADP+ 5-oxidoreductase (rxn00196_c), EC 1.2.1.26, 1.2.1.3
   2,5-Dioxopentanoate + H2O + NADP ⇌ NADPH + 2-Oxoglutarate + 2 H+  (cytosol)
   Genes: phar:NCTC13077_00186
2. UTP:alpha-D-glucose-1-phosphate uridylyltransferase (rxn00213_c), EC 2.7.7.9
   UTP + Glucose-1-phosphate ⇌ PPi + UDP-glucose  (cytosol)

Ascorbate and aldarate metabolism
1. D-Glucuronolactone:NAD+ oxidoreductase (rxn02122_c), EC 1.2.1.3
   Glucurone + 2 H2O + NAD ⇌ D-Glucarate + NADH + 3 H+  (cytosol)
   Genes: phar:NCTC13077_00186

Arachidonic acid metabolism
1. Glutathione: 15-HPETE oxidoreductase (rxn04841_c), EC 1.11.1.9
   15(S)-HPETE + 2 GSH → Oxidized glutathione + 15(S)-HETE + H2O  (cytosol)
   Genes: cpy:Cphy_2663
2. Glutathione: 5-HPETE oxidoreductase (rxn04840_c), EC 1.11.1.9
   5(S)-HPETE + 2 GSH → 5-HETE + H2O + Oxidized glutathione  (cytosol)
   Genes: cpy:Cphy_2663

Polyketide sugar unit biosynthesis
1. S-Adenosyl-L-Methionine:Dtdp-3-Amino-3,4,6-Trideoxy-Alpha-D-Glucopyranose 3-N,N-Dimethyltransferase (rxn03814_c), EC 2.1.1.234
   dTDP-3-amino-3,4,6-trideoxy-alpha-D-glucose + 2 S-Adenosyl-L-methionine → dTDP-alpha-D-desosamine + 2 S-Adenosyl-homocysteine + 2 H+  (cytosol)
   Genes: psuu:Psuf_058430

Starch and sucrose metabolism
1. beta-D-Glucose 1-phosphate 1,6-phosphomutase (rxn01967_c), EC 5.4.2.6
   beta-D-Glucose 1-phosphate ⇌ beta-D-Glucose 6-phosphate  (cytosol)
   Genes: aarg:Aargi30884_05980
2. 1,4-alpha-D-Glucan:orthophosphate alpha-D-glucosyltransferase (rxn31426_c), EC 2.4.1.1
   Amylose + Glucose-1-phosphate ⇌ Starch + Phosphate  (cytosol)
   Genes: let:O77CONTIG1_04657

Geraniol degradation
1. 3-hydroxy-5-methylhex-4-enoyl-CoA hydro-lyase (rxn07882_c), EC 4.2.1.-, 4.2.1.17
   (2E)-5-Methylhexa-2,4-dienoyl-CoA + H2O ⇌ 3-Hydroxy-5-methylhex-4-enoyl-CoA  (cytosol)
   Genes: aad:TC41_1394

unsaturated, even numbered fatty acid beta-oxidation
1. Atech2 (rxn32636_c), EC 4.2.1.119, 4.2.1.17, 4.2.1.55
   3-Hydroxybutanoyl-CoA ⇌ H2O + Crotonyl-CoA  (cytosol)
   Genes: aad:TC41_1394

Carbon fixation pathways in prokaryotes
1. Nadh-Dependent Fumarate Reductase (rxn27866_c), EC 1.3.1.6
   NAD + Succinate ⇌ NADH + H+ + Fumarate  (cytosol)
   Genes: hya:HY04AAS1_0565
2. 5-Methyltetrahydrofolate:Corrinoid Co-Methyltransferase (rxn06149_c), EC 2.1.1.-, 2.1.1.258, 2.3.1.169
   Corrinoid + H+ + 5-Methyltetrahydrofolate ⇌ Methylcorrinoid + Tetrahydrofolate  (cytosol)

Tyrosine metabolism
1. 3-Fumarylpyruvate Fumarylhydrolase (rxn00801_c), EC 3.7.1.-, 3.7.1.20, 3.7.1.5
   3-Fumarylpyruvate + H2O → Pyruvate + H+ + Fumarate  (cytosol)
   Genes: grc:GI584_22130
2. 4-Hydroxyphenylpyruvate:oxygen oxidoreductase (decarboxylating) (rxn00033_c), EC 1.2.3.13
   2 p-hydroxyphenylpyruvate + O2 → 2 4-Hydroxyphenylacetate + 2 CO2  (cytosol)

Glycosphingolipid biosynthesis - ganglio series
1. N-Acetyl-D-galactosaminyl-(N-acetylneuraminyl)-D-galactosyl-D- glucosylceramide N-acetylhexosaminohydrolase (rxn15478_c), EC 3.2.1.52
   GM2 + H2O ⇌ N-Acetyl-beta-D-galactosamine + GM3  (cytosol)
   Genes: sor:SOR_0054

superpathway of phospholipid biosynthesis I (bacteria)
1. Rxnqt-4383.M (rxn28238_c), EC 2.3.1.15
   strcoa + Glycerol-3-phosphate ⇌ 1-octadecanoyl-sn-glycerol 3-phosphate + CoA  (cytosol)

capsaicin biosynthesis
1. rxn41088_c
   Isobutyryl-CoA + 2 Malonyl-acyl-carrierprotein- + 9 NADPH + 8 H+ ⇌ (E)-8-methyl-6-nonenoate + 5 H2O + 9 NADP + CoA + 2 ACP  (cytosol)
2. RXN-8926 (rxn25238_c)
   3 H2O + H+ + Isobutyryl-CoA + 2 Malonyl-acyl-carrierprotein- ⇌ 4 O2 + CoA + 2 ACP + (E)-8-methyl-6-nonenoate  (cytosol)

Tropane, piperidine and pyridine alkaloid biosynthesis
1. L-Lysine:NAD+ 6-oxidoreductase (deaminating) (rxn00309_c), EC 1.4.1.18
   H2O + NAD + L-Lysine ⇌ Allysine + NADH + NH3 + H+  (cytosol)

Bisphenol degradation
1. aryl-ester hydrolase (rxn04702_c), EC 3.1.1.-, 3.1.1.2
   4-Hydroxyphenylacetate + H2O ⇌ Quinol + Acetate  (cytosol)

nitrate reduction I (denitrification)
1. Trans-Rxn0-239.Cp (rxn09004_c)
   Nitrite [extracellular] + Nitrate [extracellular] ⇌ Nitrite [cytosol] + Nitrate [cytosol]

L-isoleucine biosynthesis II
1. rxn43048_c, EC 1.1.1.383
   2,3-Dihydroxy-3-methylvalerate + NAD(P)+ ⇌ H+ + 2-Aceto-2-hydroxybutanoate + NADH-P-OR-NOP  (cytosol)

4-aminophenol degradation
1. benzene-1,4-diol synthase (rxn42899_c), EC 3.5.4.-
   H2O + H+ + p-Aminophenol ⇌ NH3 + Quinol  (cytosol)

nitrite-dependent anaerobic methane oxidation
1. R09996 (rxn16842_c)
   2 NO ⇌ O2 + N2  (cytosol)

iron reduction and absorption
1. RXN-9458.ce (rxn25583_c)
   2 Fe2+ [extracellular] ⇌ 2 Fe2+ [cytosol]

nitrogen fixation II (flavodoxin)
1. Reduced Flavodoxin:Dinitrogen Oxidoreductase (Atp-Hydrolysing) (rxn20288_c), EC 1.19.6.1
   H2O + ATP + 7 H+ + N2 + 6 Reduced-flavodoxins ⇌ ADP + Phosphate + 2 NH3 + 6 Oxidized-flavodoxins  (cytosol)

nitrate reduction V (assimilatory)
1. Nitrite reductase (NAD(P)H) (rxn26394_c), EC 1.7.1.4
   4 H+ + Nitrite + 3 NADH-P-OR-NOP ⇌ 2 H2O + NH3 + 3 NAD(P)+  (cytosol)